Heme synthesis in Escherichia coli KTE140
Subsystem of AGORA2 Escherichia coli KTE140, a genome-scale metabolic model of Escherichia coli KTE140, version 2.01. It holds 9 reactions and 11 genes.

1. Ferrochelatase, Cytosol (FCLTc)
   Fe2+ + Protoporphyrin => 2 H+ + Protoheme  (cytosol)
   Genes: A1YQ_RS18690

2. Heme O synthase (HEMEOS), EC 2.5.1.-
   Farnesyl diphosphate + H2O + Protoheme => Heme O + Diphosphate  (cytosol)
   Genes: A1YQ_RS18920

3. glutamate-1-semialdehyde aminotransferase (G1SAT), EC 5.4.3.8
   L-Glutamate 1-semialdehyde <=> 5-Amino-4-oxopentanoate  (cytosol)
   Genes: A1YQ_RS20230

4. Porphobilinogen Synthase (PPBNGS), EC 4.2.1.24
   2 5-Amino-4-oxopentanoate => 2 H2O + H+ + Porphobilinogen  (cytosol)
   Genes: A1YQ_RS19200

5. Hydroxymethylbilane Synthase (HMBS), EC 2.5.1.61, 4.3.1.8
   H2O + 4 Porphobilinogen => Hydroxymethylbilane + 4 Ammonium  (cytosol)
   Genes: A1YQ_RS00910

6. Uroporphyrinogen-Iii Synthase (UPP3S), EC 4.2.1.75
   Hydroxymethylbilane => H2O + Uroporphyrinogen III  (cytosol)
   Genes: (A1YQ_RS00915 or WP_000026054.1) or (WP_001275859.1 or A1YQ_RS19355)

7. Uroporphyrinogen Decarboxylase (Uroporphyrinogen Iii) (UPPDC1), EC 4.1.1.37
   4 H+ + Uroporphyrinogen III => 4 CO2 + Coproporphyrinogen III  (cytosol)
   Genes: A1YQ_RS23280

8. Coproporphyrinogen Oxidase (O2 Required) (CPPPGO), EC 1.3.3.3
   Coproporphyrinogen III + 2 H+ + O2 => 2 CO2 + 2 H2O + Protoporphyrinogen IX  (cytosol)
   Genes: A1YQ_RS08225

9. uroporphyrinogen decarboxylase (uroporphyrinogen I) (UPPDC2b), EC 4.1.1.37
   UroporphyrinogenI + 4 H+ => 4 CO2 + Coproporphyrinogen I  (cytosol)
   Genes: A1YQ_RS23280

Genes: A1YQ_RS08225, A1YQ_RS18690, A1YQ_RS20230, A1YQ_RS18920, A1YQ_RS00910, A1YQ_RS19200, A1YQ_RS00915, WP_000026054.1, WP_001275859.1, A1YQ_RS19355, A1YQ_RS23280